Sphingomonas_sp__Leaf357_SEED_model (roschlec/phdproject): Glycerolipid metabolism
Organism: Sphingomonas sp. Leaf357
3 reactions and 9 genes.
The model file names no subsystems; reactions are grouped by the subsystem or pathway that their identifiers have in BiGG, VMH, KEGG or MetaCyc, so a group may be only a fragment of its pathway.

1. ATP:glycerol 3-phosphotransferase (rxn00615_c0), EC 2.7.1.30
   ATP + Glycerol ⇌ ADP + H+ + Glycerol-3-phosphate  (cytosol_0)
   Genes: fig|1736350.4.peg.2051

2. Glycerol:NAD+ oxidoreductase (rxn00763_c0), EC 1.1.1.-, 1.1.1.1, 1.1.1.21
   NAD + Glycerol ⇌ NADH + H+ + D-Glyceraldehyde  (cytosol_0)
   Genes: fig|1736350.4.peg.1528 or fig|1736350.4.peg.981 or fig|1736350.4.peg.2039

3. D-Glyceraldehyde:NAD+ oxidoreductase (rxn01286_c0), EC 1.2.1.3
   H2O + NAD + D-Glyceraldehyde → NADH + 2 H+ + Glycerate  (cytosol_0)
   Genes: fig|1736350.4.peg.974 or fig|1736350.4.peg.3617 or fig|1736350.4.peg.1531 or fig|1736350.4.peg.2631 or fig|1736350.4.peg.958

Genes: fig|1736350.4.peg.2051, fig|1736350.4.peg.1528, fig|1736350.4.peg.981, fig|1736350.4.peg.2039, fig|1736350.4.peg.974, fig|1736350.4.peg.3617, fig|1736350.4.peg.1531, fig|1736350.4.peg.2631, fig|1736350.4.peg.958